Naphthalene degradation in Staphylococcus epidermidis NIHLM087
Subsystem of AGORA2 Staphylococcus epidermidis NIHLM087, a genome-scale metabolic model of Staphylococcus epidermidis NIHLM087, version 2.01. It holds 3 reactions and 1 gene.

1. salicylate,NADH:oxygen oxidoreductase, EC 1.14.13.1
   4-Hydroxymethylsalicylate + 2 proton + Nicotinamide adenine dinucleotide - reduced + O2 => 4-Hydroxymethylcatechol + Carbon dioxide + Water + Nicotinamide adenine dinucleotide  (cytosol)
   Genes: HMPREF9993_RS02260

2. salicylate,NADH:oxygen oxidoreductase, EC 1.14.13.1
   2 proton + m-Cresotic acid + Nicotinamide adenine dinucleotide - reduced + O2 => 4-Methylcatechol + Carbon dioxide + Water + Nicotinamide adenine dinucleotide  (cytosol)
   Genes: HMPREF9993_RS02260

3. salicylate,NADH:oxygen oxidoreductase, EC 1.14.13.1
   3-Methylsalicylate + 2 proton + Nicotinamide adenine dinucleotide - reduced + O2 => 3-Methylcatechol + Carbon dioxide + Water + Nicotinamide adenine dinucleotide  (cytosol)
   Genes: HMPREF9993_RS02260